Cardiolipin Biosynthesis CL(16:0/22:5(4Z,7Z,10Z,13Z,16Z)/22:5(7Z,10Z,13Z,16Z,19Z)/20:4(5Z,8Z,11Z,14Z)) (SMP0092861, PW093882)

Organism: Rattus norvegicus
Category: Metabolic

Summary:
Cardiolipin (CL) is an important component of the inner mitochondrial membrane where it constitutes about 20% of the total lipid composition. It is essential for the optimal function of numerous enzymes that are involved in mitochondrial energy metabolism (Wikipedia). Cardiolipin biosynthesis occurs mainly in the mitochondria, but there also exists an alternative synthesis route for CDP-diacylglycerol that takes place in the endoplasmic reticulum. This second route may supplement this pathway. All membrane-localized enzymes are coloured dark green in the image. First, dihydroxyacetone phosphate (or glycerone phosphate) from glycolysis is used by the cytosolic enzyme glycerol-3-phosphate dehydrogenase [NAD(+)] to synthesize sn-glycerol 3-phosphate. Second, the mitochondrial outer membrane enzyme glycerol-3-phosphate acyltransferase esterifies an acyl-group to the sn-1 position of sn-glycerol 3-phosphate to form 1-acyl-sn-glycerol 3-phosphate (lysophosphatidic acid or LPA). Third, the enzyme 1-acyl-sn-glycerol-3-phosphate acyltransferase converts LPA into phosphatidic acid (PA or 1,2-diacyl-sn-glycerol 3-phosphate) by esterifying an acyl-group to the sn-2 position of the glycerol backbone. PA is then transferred to the inner mitochondrial membrane to continue cardiolipin synthesis. Fourth, magnesium-dependent phosphatidate cytidylyltransferase catalyzes the conversion of PA into CDP-diacylglycerol. Fifth, CDP-diacylglycerol--glycerol-3-phosphate 3-phosphatidyltransferase synthesizes phosphatidylglycerophosphate (PGP). Sixth, phosphatidylglycerophosphatase and protein-tyrosine phosphatase dephosphorylates PGP to form phosphatidylglycerol (PG). Last, cardiolipin synthase catalyzes the synthesis of cardiolipin by transferring a phosphatidyl group from a second CDP-diacylglycerol to PG. It requires a divalent metal cation cofactor.

Proteins:
Phosphatidate cytidylyltransferase (Cds2, G3V8W2); Phosphatidylglycerophosphatase and protein-tyrosine phosphatase 1 (Ptpmt1, G3V7B6); CDP-diacylglycerol--glycerol-3-phosphate 3-phosphatidyltransferase (Pgs1, D4A5W8); Cardiolipin synthase (CMP-forming) (Crls1, Q5U2V5); Glycerol-3-phosphate dehydrogenase [NAD(+)] (Gpd1l, D3ZAP9); Glycerol-3-phosphate acyltransferase 2, mitochondrial (Gpat2, D3ZI76); 1-acylglycerol-3-phosphate O-acyltransferase 1

Metabolites:
CDP-DG(16:0/22:5(4Z,7Z,10Z,13Z,16Z)); CDP-DG(22:5(7Z,10Z,13Z,16Z,19Z)/20:4(5Z,8Z,11Z,14Z)); CL(16:0/22:5(4Z,7Z,10Z,13Z,16Z)/22:5(7Z,10Z,13Z,16Z,19Z)/20:4(5Z,8Z,11Z,14Z)); Coenzyme A; Cytidine monophosphate; Cytidine triphosphate; Dihydroxyacetone phosphate; Glycerol 3-phosphate; Hydrogen Ion; LPA(16:0/0:0); NAD; NADH; Osbondoyl-CoA; PA(16:0/22:5(4Z,7Z,10Z,13Z,16Z)); PG(16:0/22:5(4Z,7Z,10Z,13Z,16Z)); PGP(16:0/22:5(4Z,7Z,10Z,13Z,16Z)); Palmityl-CoA; Phosphate; Pyrophosphate; Water

Steps:
1. NADH + Dihydroxyacetone phosphate + Hydrogen Ion => NAD + Glycerol 3-phosphate; catalysed by Glycerol-3-phosphate dehydrogenase [NAD(+)], cytoplasmic (Gpd1l)
2. Palmityl-CoA + Glycerol 3-phosphate => Coenzyme A + LPA(16:0/0:0); catalysed by Glycerol-3-phosphate acyltransferase 2, mitochondrial (Gpat2)
3. Osbondoyl-CoA + LPA(16:0/0:0) => Coenzyme A + PA(16:0/22:5(4Z,7Z,10Z,13Z,16Z)); catalysed by 1-acylglycerol-3-phosphate O-acyltransferase 1
4. Transport: PA(16:0/22:5(4Z,7Z,10Z,13Z,16Z)) [Mitochondrial Outer Membrane] => PA(16:0/22:5(4Z,7Z,10Z,13Z,16Z)) [Mitochondrial Inner Membrane]
5. PA(16:0/22:5(4Z,7Z,10Z,13Z,16Z)) + Cytidine triphosphate => CDP-DG(16:0/22:5(4Z,7Z,10Z,13Z,16Z)) + Pyrophosphate; catalysed by Phosphatidate cytidylyltransferase (Cds2); EC 2.7.7.41
6. CDP-DG(16:0/22:5(4Z,7Z,10Z,13Z,16Z)) + Glycerol 3-phosphate => Cytidine monophosphate + PGP(16:0/22:5(4Z,7Z,10Z,13Z,16Z)); catalysed by CDP-diacylglycerol--glycerol-3-phosphate 3-phosphatidyltransferase (Pgs1); EC 2.7.8.5
7. Water + PGP(16:0/22:5(4Z,7Z,10Z,13Z,16Z)) => PG(16:0/22:5(4Z,7Z,10Z,13Z,16Z)) + Phosphate; catalysed by Phosphatidylglycerophosphatase and protein-tyrosine phosphatase 1 (Ptpmt1)
8. CDP-DG(22:5(7Z,10Z,13Z,16Z,19Z)/20:4(5Z,8Z,11Z,14Z)) + PG(16:0/22:5(4Z,7Z,10Z,13Z,16Z)) => Cytidine monophosphate + CL(16:0/22:5(4Z,7Z,10Z,13Z,16Z)/22:5(7Z,10Z,13Z,16Z,19Z)/20:4(5Z,8Z,11Z,14Z)); catalysed by Cardiolipin synthase (CMP-forming) (Crls1)

Linked pathways:
Glycolysis via Dihydroxyacetone phosphate